One subsystem of iLB1025 (pwendering/respiration_modelling), a genome-scale metabolic model of an organism or community that the file does not name: 9 reactions and 9 genes.
The model file names no subsystems; reactions are grouped by the subsystem or pathway that their identifiers have in BiGG, VMH, KEGG or MetaCyc, so a group may be only a fragment of its pathway.

- H+ + Palmitoyl-CoA (C16:0) + L-Serine -> 3-Dehydrosphinganine + CO2 + CoA in the cytoplasm. Serine C-palmoyltransferase (EC 2.3.1.50), encoded by 309631 and 307672.
- 3-Dehydrosphinganine + H+ + NADPH -> NADP+ + Sphinganine in the cytoplasm. 3-Dehydrosphinganine reductase (EC 1.1.1.102), encoded by 305016.
- ATP + Sphinganine -> ADP + H+ + Sphinganine 1-phosphate in the cytoplasm. Sphingolipid long chain base kinase (sphinganine) (EC 2.7.1.91), encoded by 303752.
- Octadecanoyl-CoA + Sphinganine -> CoA + N-octadecanoylsphinganine + H+ in the cytoplasm. Dihydroeramide synthase (Sphinganine:n-18C), encoded by 305066 or 302128.
- N-octadecanoylsphinganine + H2O -> Octadecanoate (C18:0) + Sphinganine in the cytoplasm. Dihydroceramide deacylase (sphinganine/stearate forming), encoded by 303887.
- N-octadecanoylsphinganine + NAD+ -> N-octadecanoylsphingosine + H+ + NADH in the cytoplasm. Dihydroceramide delta 4 desaturase (Sphingosine:n-18C forming), encoded by 310859.
- N-octadecanoylsphingosine + H2O -> Octadecanoate (C18:0) + Sphingosine in the cytoplasm. Ceramide deacylase (sphingosine/stearate forming), encoded by 303887.
- ATP + Sphingosine -> ADP + H+ + Sphingosine 1-phosphate in the cytoplasm. Sphingolipid long chain base kinase (sphingosine) (EC 2.7.1.91), encoded by 303752.
- N-octadecanoylsphingosine + 2 Ferrocytochrome b5 + 2 H+ + Oxygen <-> N-(octadecanoyl)-sphinga-4,8-dienine + 2 Ferricytochrome b5 + 2 H2O in the cytoplasm. Ceramide delta 8 desaturase (d18:2:n-18C), encoded by 308181.

Subsystem: Sphingolipid metabolism